Pathway: Nucleotide metabolism - Yersinia kristensenii
KEGG pathway yki01232
Organism: Yersinia kristensenii (Prokaryotes > Bacteria > Enterobacteria > Yersinia)
Projected from a reference pathway through KEGG orthologs, so not all of it need apply to this organism.
Class: Pathway map

Deoxyribonucleotide biosynthesis, ADP/GDP/CDP/UDP => dATP/dGTP/dCTP/dUTP (module M00053, complete in this genome):
1. ADP => dADP. dADP + Thioredoxin disulfide + H2O <=> Thioredoxin + ADP (R02017, EC 1.17.4.1). Catalysed by ribonucleoside-diphosphate reductase alpha chain: nrdE (HRD70_09385), nrdA (HRD70_11825); ribonucleoside-diphosphate reductase beta chain: nrdF (HRD70_09380), nrdB (HRD70_11820).
2. dADP <=> dATP. ATP + dADP <=> ADP + dATP (R01137, EC 2.7.4.6). Catalysed by nucleoside-diphosphate kinase: ndk (HRD70_10100).
3. New starting compound: GDP => dGDP. dGDP + Thioredoxin disulfide + H2O <=> GDP + Thioredoxin (R02019, EC 1.17.4.1). Catalysed by ribonucleoside-diphosphate reductase alpha chain: nrdE, nrdA; ribonucleoside-diphosphate reductase beta chain: nrdF, nrdB.
4. dGDP <=> dGTP. ATP + dGDP <=> ADP + dGTP (R01857, EC 2.7.4.6). Catalysed by nucleoside-diphosphate kinase: ndk.
5. New starting compound: CDP => dCDP. dCDP + Thioredoxin disulfide + H2O <=> Thioredoxin + CDP (R02024, EC 1.17.4.1). Catalysed by ribonucleoside-diphosphate reductase alpha chain: nrdE, nrdA; ribonucleoside-diphosphate reductase beta chain: nrdF, nrdB.
6. dCDP <=> dCTP. ATP + dCDP <=> ADP + dCTP (R02326, EC 2.7.4.6). Catalysed by nucleoside-diphosphate kinase: ndk.
7. New starting compound: UDP <=> dUDP. dUDP + Thioredoxin disulfide + H2O <=> Thioredoxin + UDP (R02018, EC 1.17.4.1). Catalysed by ribonucleoside-diphosphate reductase alpha chain: nrdE, nrdA; ribonucleoside-diphosphate reductase beta chain: nrdF, nrdB.
8. dUDP <=> dUTP. ATP + dUDP <=> ADP + dUTP (R02331, EC 2.7.4.6). Catalysed by nucleoside-diphosphate kinase: ndk.

Pyrimidine deoxyribonucleotide biosynthesis, UDP => dTTP (module M00938, complete in this genome):
1. UDP <=> dUDP. Reaction R02018 (nrdE, nrdA, nrdF, nrdB), as in step 7 of module M00053.
2. dUDP <=> dUTP. Reaction R02331 (ndk), as in step 8 of module M00053.
3. dUTP => dUMP. dUTP + H2O <=> dUMP + Diphosphate (R02100, EC 3.6.1.23). Catalysed by dUTP diphosphatase: dut (HRD70_04825).
4. dUMP => dTMP. dUMP + 5,10-Methylenetetrahydrofolate <=> Dihydrofolate + dTMP (R02101, EC 2.1.1.45). Catalysed by thymidylate synthase: thyA (HRD70_00170).
5. dTMP => dTDP. ATP + dTMP <=> ADP + dTDP (R02094, EC 2.7.4.9). Catalysed by dTMP kinase: HRD70_13365.
6. dTDP <=> dTTP. ATP + dTDP <=> ADP + dTTP (R02093, EC 2.7.4.6). Catalysed by nucleoside-diphosphate kinase: ndk.

Guanine ribonucleotide biosynthesis, IMP => GDP,GTP (module M00050, complete in this genome):
1. IMP => Xanthosine 5'-phosphate. IMP + NAD+ + H2O <=> Xanthosine 5'-phosphate + NADH + H+ (R01130, EC 1.1.1.205). Catalysed by IMP dehydrogenase: guaB (HRD70_10160).
2. Xanthosine 5'-phosphate => GMP. ATP + Xanthosine 5'-phosphate + Ammonia <=> AMP + Diphosphate + GMP (R01230, EC 6.3.5.2). Catalysed by GMP synthase (glutamine-hydrolysing): guaA (HRD70_10165). Alternatively: ATP + Xanthosine 5'-phosphate + L-Glutamine + H2O <=> AMP + Diphosphate + GMP + L-Glutamate (R01231, EC 6.3.5.2). Catalysed by GMP synthase (glutamine-hydrolysing): guaA.
3. GMP <=> GDP. ATP + GMP <=> ADP + GDP (R00332, EC 2.7.4.8). Catalysed by guanylate kinase: gmk (HRD70_04700).
4. GDP <=> GTP. ATP + GDP <=> ADP + GTP (R00330, EC 2.7.4.6). Catalysed by nucleoside-diphosphate kinase: ndk.

Pyrimidine ribonucleotide biosynthesis, UMP => UDP/UTP,CDP/CTP (module M00052, complete in this genome):
1. UMP <=> UDP. ATP + UMP <=> ADP + UDP (R00158, EC 2.7.4.22). Catalysed by uridylate kinase: pyrH (HRD70_22130).
2. UDP <=> UTP. ATP + UDP <=> ADP + UTP (R00156, EC 2.7.4.6). Catalysed by nucleoside-diphosphate kinase: ndk.
3. UTP => CTP. ATP + UTP + Ammonia <=> ADP + Orthophosphate + CTP (R00571, EC 6.3.4.2). Catalysed by CTP synthase: pyrG (HRD70_08635). Alternatively: ATP + UTP + L-Glutamine + H2O <=> ADP + Orthophosphate + CTP + L-Glutamate (R00573, EC 6.3.4.2). Catalysed by CTP synthase: pyrG.
4. CTP <=> CDP. ATP + CDP <=> ADP + CTP (R00570, EC 2.7.4.6). Catalysed by nucleoside-diphosphate kinase: ndk.

Adenine ribonucleotide biosynthesis, IMP => ADP,ATP (module M00049, complete in this genome):
1. IMP => N6-(1,2-Dicarboxyethyl)-AMP. GTP + IMP + L-Aspartate <=> GDP + Orthophosphate + N6-(1,2-Dicarboxyethyl)-AMP (R01135, EC 6.3.4.4). Catalysed by adenylosuccinate synthase: HRD70_06850.
2. N6-(1,2-Dicarboxyethyl)-AMP => AMP. N6-(1,2-Dicarboxyethyl)-AMP <=> Fumarate + AMP (R01083, EC 4.3.2.2). Catalysed by adenylosuccinate lyase: purB (HRD70_13525).
3. AMP <=> ADP. ATP + AMP <=> 2 ADP (R00127, EC 2.7.4.3). Catalysed by adenylate kinase: adk (HRD70_20645).
4. ADP <=> ATP. ATP + NDP <=> ADP + Nucleoside triphosphate (R00331, EC 2.7.4.6). Catalysed by nucleoside-diphosphate kinase: ndk.

Adenine ribonucleotide degradation, AMP => Urate (module M00958, partly present):
1. AMP => IMP. Reaction R00181. No gene is listed for this step.
2. IMP => Inosine. IMP + H2O <=> Inosine + Orthophosphate (R01126, EC 3.1.3.5, 3.1.3.-). Catalysed by 5'-nucleotidase: HRD70_19900; 5'/3'-nucleotidase: surE (HRD70_08755); 5'-nucleotidase / UDP-sugar diphosphatase: HRD70_20575; GMP/IMP 5'-nucleotidase: yrfG (HRD70_03370).
3. From the substrate of step 1: AMP => Adenosine. AMP + H2O <=> Adenosine + Orthophosphate (R00183, EC 3.1.3.5). Catalysed by 5'-nucleotidase: HRD70_19900; 5'/3'-nucleotidase: surE; 5'-nucleotidase / UDP-sugar diphosphatase: HRD70_20575.
4. Adenosine => Inosine. Adenosine + H2O <=> Inosine + Ammonia (R01560, EC 3.5.4.4). Catalysed by adenosine deaminase: add (HRD70_15580); purine-nucleoside/S-methyl-5'-thioadenosine phosphorylase / adenosine deaminase: pgeF (HRD70_09260).
5. Inosine <=> Hypoxanthine. Inosine + Orthophosphate <=> Hypoxanthine + alpha-D-Ribose 1-phosphate (R01863, EC 2.4.2.1). Catalysed by purine-nucleoside phosphorylase: xapA (HRD70_18490); purine-nucleoside phosphorylase: deoD (HRD70_07815); purine-nucleoside/S-methyl-5'-thioadenosine phosphorylase / adenosine deaminase: pgeF; purine/pyrimidine-nucleoside phosphorylase: ppnP (HRD70_21480).
6. Hypoxanthine => Xanthine. Reaction R01768 or R01769. No gene is listed for this step.
7. Xanthine => Urate. Reaction R02103 or R02107. No gene is listed for this step.

Guanine ribonucleotide degradation, GMP => Urate (module M00959, partly present):
1. GMP => Guanosine. GMP + H2O <=> Guanosine + Orthophosphate (R01227, EC 3.1.3.5, 3.1.3.-). Catalysed by 5'-nucleotidase: HRD70_19900; 5'/3'-nucleotidase: surE; 5'-nucleotidase / UDP-sugar diphosphatase: HRD70_20575; GMP/IMP 5'-nucleotidase: yrfG.
2. Guanosine <=> Guanine. Guanosine + Orthophosphate <=> Guanine + alpha-D-Ribose 1-phosphate (R02147, EC 2.4.2.1). Catalysed by purine-nucleoside phosphorylase: xapA; purine-nucleoside phosphorylase: deoD; purine-nucleoside/S-methyl-5'-thioadenosine phosphorylase / adenosine deaminase: pgeF; purine/pyrimidine-nucleoside phosphorylase: ppnP.
3. Guanine => Xanthine. Reaction R01676. No gene is listed for this step.
4. Xanthine => Urate. Reaction R02103 or R02107. No gene is listed for this step.

Further reactions:
AMP => Adenine. AMP + H2O <=> Adenine + D-Ribose 5-phosphate (R00182, EC 3.2.2.4). Catalysed by AMP nucleosidase: HRD70_15390; pyrimidine/purine-5'-nucleotide nucleosidase: HRD70_00050.
Adenine <=> AMP. AMP + Diphosphate <=> Adenine + 5-Phospho-alpha-D-ribose 1-diphosphate (R00190, EC 2.4.2.7). Catalysed by adenine phosphoribosyltransferase: apt (HRD70_20725).
Hypoxanthine => IMP. IMP + Diphosphate <=> Hypoxanthine + 5-Phospho-alpha-D-ribose 1-diphosphate (R01132, EC 2.4.2.8). Catalysed by hypoxanthine phosphoribosyltransferase: hpt (HRD70_08470).
GMP => IMP. IMP + Ammonia + NADP+ <=> GMP + NADPH + H+ (R01134, EC 1.7.1.7). Catalysed by GMP reductase: HRD70_08345.
dGTP => Deoxyguanosine. dGTP + H2O <=> Deoxyguanosine + Triphosphate (R01856, EC 3.1.5.1). Catalysed by dGTPase: dgt (HRD70_08605).
dGMP => Deoxyguanosine. dGMP + H2O <=> Deoxyguanosine + Orthophosphate (R01968, EC 3.1.3.5, 3.1.3.89). Catalysed by 5'-nucleotidase: HRD70_19900; 5'/3'-nucleotidase: surE; 5'-deoxynucleotidase: yfbR (HRD70_11605); 5'-nucleotidase / UDP-sugar diphosphatase: HRD70_20575.
Deoxyguanosine <=> Guanine. Deoxyguanosine + Orthophosphate <=> Guanine + 2-Deoxy-D-ribose 1-phosphate (R01969, EC 2.4.2.1). Catalysed by purine-nucleoside phosphorylase: xapA; purine-nucleoside phosphorylase: deoD.
Guanine => GMP. GMP + Diphosphate <=> Guanine + 5-Phospho-alpha-D-ribose 1-diphosphate (R01229, EC 2.4.2.22, 2.4.2.8). Catalysed by hypoxanthine phosphoribosyltransferase: hpt; xanthine phosphoribosyltransferase: gpt (HRD70_21585).
dGMP <=> dGDP. ATP + dGMP <=> ADP + dGDP (R02090, EC 2.7.4.8). Catalysed by guanylate kinase: gmk.
CMP => Cytosine. CMP + H2O <=> Cytosine + D-Ribose 5-phosphate (R00510, EC 3.2.2.10). Catalysed by pyrimidine/purine-5'-nucleotide nucleosidase: HRD70_00050.
Cytosine => Uracil. Cytosine + H2O <=> Uracil + Ammonia (R00974, EC 3.5.4.1). Catalysed by cytosine/creatinine deaminase: HRD70_03270.
Uracil => UMP. UMP + Diphosphate <=> Uracil + 5-Phospho-alpha-D-ribose 1-diphosphate (R00966, EC 2.4.2.9). Catalysed by uracil phosphoribosyltransferase: upp (HRD70_10360).
UMP => Uridine. UMP + H2O <=> Uridine + Orthophosphate (R00963, EC 3.1.3.5, 3.1.3.-). Catalysed by 5'-nucleotidase: HRD70_19900; 5'/3'-nucleotidase: surE; pyrimidine 5'-nucleotidase: yjjG (HRD70_15330); 5'-nucleotidase / UDP-sugar diphosphatase: HRD70_20575.
Uridine => UMP. ATP + Uridine <=> ADP + UMP (R00964, EC 2.7.1.48). Catalysed by uridine kinase: udk (HRD70_18880).
UMP => Uracil. UMP + H2O <=> Uracil + D-Ribose 5-phosphate (R12955, EC 3.2.2.10). Catalysed by pyrimidine/purine-5'-nucleotide nucleosidase: HRD70_00050.
Uridine => UMP. GTP + Uridine <=> GDP + UMP (R00968, EC 2.7.1.48). Catalysed by uridine kinase: udk.
Uridine => Uracil. Uridine + H2O <=> Uracil + D-Ribose (R01080, EC 3.2.2.3, 3.2.2.8). Catalysed by pyrimidine-specific ribonucleoside hydrolase: rihA (HRD70_19995).
Uridine <=> Uracil. Uridine + Orthophosphate <=> Uracil + alpha-D-Ribose 1-phosphate (R01876, EC 2.4.2.2, 2.4.2.3). Catalysed by uridine phosphorylase: udp (HRD70_05820); purine/pyrimidine-nucleoside phosphorylase: ppnP.
CMP => Cytidine. CMP + H2O <=> Cytidine + Orthophosphate (R00511, EC 3.1.3.5, 3.1.3.-). Catalysed by 5'-nucleotidase: HRD70_19900; 5'/3'-nucleotidase: surE; pyrimidine 5'-nucleotidase: yjjG; 5'-nucleotidase / UDP-sugar diphosphatase: HRD70_20575.
Cytidine => CMP. ATP + Cytidine <=> ADP + CMP (R00513, EC 2.7.1.48). Catalysed by uridine kinase: udk.
CMP <=> CDP. ATP + CMP <=> ADP + CDP (R00512, EC 2.7.4.25). Catalysed by CMP/dCMP kinase: cmk (HRD70_12580).
Cytidine => CMP. GTP + Cytidine <=> GDP + CMP (R00517, EC 2.7.1.48). Catalysed by uridine kinase: udk.
Cytidine => Uridine. Cytidine + H2O <=> Uridine + Ammonia (R01878, EC 3.5.4.5). Catalysed by cytidine deaminase: cdd (HRD70_18925).
Cytidine => Cytosine. Cytidine + H2O <=> Cytosine + D-Ribose (R02137, EC 3.2.2.8). Catalysed by pyrimidine-specific ribonucleoside hydrolase: rihA.
Cytidine <=> Cytosine. Cytidine + Orthophosphate <=> Cytosine + alpha-D-Ribose 1-phosphate (R02296, EC 2.4.2.2). Catalysed by purine/pyrimidine-nucleoside phosphorylase: ppnP.
dCTP => dCMP. dCTP + H2O <=> dCMP + Diphosphate (R01668, EC 3.6.1.65). Catalysed by (d)CTP diphosphatase: HRD70_16100.
dUMP => dUDP. ATP + dUMP <=> ADP + dUDP (R02098, EC 2.7.4.9). Catalysed by dTMP kinase: HRD70_13365.
dUMP => Deoxyuridine. dUMP + H2O <=> Deoxyuridine + Orthophosphate (R02102, EC 3.1.3.5, 3.1.3.89, 3.1.3.-). Catalysed by 5'-nucleotidase: HRD70_19900; 5'/3'-nucleotidase: surE; 5'-deoxynucleotidase: yfbR; pyrimidine 5'-nucleotidase: yjjG; 5'-nucleotidase / UDP-sugar diphosphatase: HRD70_20575.
Deoxyuridine => dUMP. ATP + Deoxyuridine <=> ADP + dUMP (R02099, EC 2.7.1.21). Catalysed by thymidine kinase: HRD70_16040.
dCMP => Deoxycytidine. dCMP + H2O <=> Deoxycytidine + Orthophosphate (R01664, EC 3.1.3.5, 3.1.3.89, 3.1.3.-). Catalysed by 5'-nucleotidase: HRD70_19900; 5'/3'-nucleotidase: surE; 5'-deoxynucleotidase: yfbR; pyrimidine 5'-nucleotidase: yjjG; 5'-nucleotidase / UDP-sugar diphosphatase: HRD70_20575.
dCMP <=> dCDP. ATP + dCMP <=> ADP + dCDP (R01665, EC 2.7.4.25). Catalysed by CMP/dCMP kinase: cmk.
Deoxycytidine => Deoxyuridine. Deoxycytidine + H2O <=> Deoxyuridine + Ammonia (R02485, EC 3.5.4.5). Catalysed by cytidine deaminase: cdd.
dCTP => dUTP. dCTP + H2O <=> dUTP + Ammonia (R02325, EC 3.5.4.13). Catalysed by dCTP deaminase: dcd (HRD70_18875).
dTMP => Thymidine. dTMP + H2O <=> Thymidine + Orthophosphate (R01569, EC 3.1.3.5, 3.1.3.89, 3.1.3.-). Catalysed by 5'-nucleotidase: HRD70_19900; 5'/3'-nucleotidase: surE; 5'-deoxynucleotidase: yfbR; pyrimidine 5'-nucleotidase: yjjG; 5'-nucleotidase / UDP-sugar diphosphatase: HRD70_20575.
Thymidine => dTMP. ATP + Thymidine <=> ADP + dTMP (R01567, EC 2.7.1.21). Catalysed by thymidine kinase: HRD70_16040.
dTMP => Thymine. dTMP + H2O <=> Thymine + 2-Deoxy-D-ribose 1-phosphate (R12956, EC 3.2.2.10). Catalysed by pyrimidine/purine-5'-nucleotide nucleosidase: HRD70_00050.
Thymidine <=> Thymine. Thymidine + Orthophosphate <=> Thymine + 2-Deoxy-D-ribose 1-phosphate (R01570, EC 2.4.2.2, 2.4.2.4). Catalysed by thymidine phosphorylase: deoA (HRD70_07805); purine/pyrimidine-nucleoside phosphorylase: ppnP.
dTTP => dTMP. dTTP + H2O <=> dTMP + Diphosphate (R11323, EC 3.6.1.9, 3.6.1.-). Catalysed by nucleoside triphosphate diphosphatase: mazG (HRD70_08630); nucleoside triphosphate pyrophosphatase: maf (HRD70_02280).
Inosine <=> IMP. ATP + Inosine <=> ADP + IMP (R01131, EC 2.7.1.73). Catalysed by inosine kinase: HRD70_20590.
Adenosine <=> Adenine. Adenosine + Orthophosphate <=> Adenine + alpha-D-Ribose 1-phosphate (R01561, EC 2.4.2.1). Catalysed by purine-nucleoside phosphorylase: xapA; purine-nucleoside phosphorylase: deoD; purine-nucleoside/S-methyl-5'-thioadenosine phosphorylase / adenosine deaminase: pgeF; purine/pyrimidine-nucleoside phosphorylase: ppnP.
Xanthine => Xanthosine 5'-phosphate. Xanthosine 5'-phosphate + Diphosphate <=> Xanthine + 5-Phospho-alpha-D-ribose 1-diphosphate (R02142, EC 2.4.2.22, 2.4.2.8). Catalysed by hypoxanthine phosphoribosyltransferase: hpt; xanthine phosphoribosyltransferase: gpt.
Xanthosine 5'-phosphate => Xanthosine. Xanthosine 5'-phosphate + H2O <=> Xanthosine + Orthophosphate (R02719, EC 3.1.3.5). Catalysed by 5'-nucleotidase: HRD70_19900; 5'/3'-nucleotidase: surE; 5'-nucleotidase / UDP-sugar diphosphatase: HRD70_20575.
Xanthosine <=> Xanthine. Xanthosine + Orthophosphate <=> Xanthine + alpha-D-Ribose 1-phosphate (R02297, EC 2.4.2.1). Catalysed by purine-nucleoside phosphorylase: xapA; purine-nucleoside phosphorylase: deoD; purine/pyrimidine-nucleoside phosphorylase: ppnP.
ATP => AMP. ATP + H2O <=> AMP + Diphosphate (R00087, EC 3.6.1.9). Catalysed by nucleoside triphosphate diphosphatase: mazG.
ATP => dATP. ATP + Formate <=> dATP + CO2 + H2O (R11634, EC 1.1.98.6). Catalysed by ribonucleoside-triphosphate reductase (formate): nrdD (HRD70_07300).
GTP => GMP. GTP + H2O <=> GMP + Diphosphate (R00426, EC 3.6.1.9). Catalysed by nucleoside triphosphate diphosphatase: mazG.
GTP => dGTP. GTP + Formate <=> dGTP + CO2 + H2O (R11633, EC 1.1.98.6). Catalysed by ribonucleoside-triphosphate reductase (formate): nrdD.
UTP => UMP. UTP + H2O <=> UMP + Diphosphate (R00662, EC 3.6.1.9, 3.6.1.-). Catalysed by nucleoside triphosphate diphosphatase: mazG; nucleoside triphosphate pyrophosphatase: maf; UTP pyrophosphatase: HRD70_01770.
UTP => dUTP. UTP + Formate <=> dUTP + CO2 + H2O (R11635, EC 1.1.98.6). Catalysed by ribonucleoside-triphosphate reductase (formate): nrdD.
CTP => CMP. CTP + H2O <=> CMP + Diphosphate (R00515, EC 3.6.1.65, 3.6.1.9, 3.6.1.-). Catalysed by nucleoside triphosphate diphosphatase: mazG; nucleoside triphosphate pyrophosphatase: maf; (d)CTP diphosphatase: HRD70_16100.
CTP => dCTP. CTP + Formate <=> dCTP + CO2 + H2O (R11636, EC 1.1.98.6). Catalysed by ribonucleoside-triphosphate reductase (formate): nrdD.
Guanosine <=> GMP. ATP + Guanosine <=> ADP + GMP (R01228, EC 2.7.1.73). Catalysed by inosine kinase: HRD70_20590.
XTP => Xanthosine 5'-phosphate. XTP + H2O <=> Xanthosine 5'-phosphate + Diphosphate (R02720, EC 3.6.1.66). Catalysed by XTP/dITP diphosphohydrolase: HRD70_00760.
dIDP <=> dITP. ATP + dIDP <=> ADP + dITP (R03530, EC 2.7.4.6). Catalysed by nucleoside-diphosphate kinase: ndk.
dITP => 2'-Deoxyinosine 5'-phosphate. dITP + H2O <=> 2'-Deoxyinosine 5'-phosphate + Diphosphate (R03531, EC 3.6.1.66). Catalysed by XTP/dITP diphosphohydrolase: HRD70_00760.
2'-Deoxyinosine 5'-phosphate => Deoxyinosine. 2'-Deoxyinosine 5'-phosphate + H2O <=> Deoxyinosine + Orthophosphate (R12958, EC 3.1.3.5, 3.1.3.89). Catalysed by 5'-nucleotidase: HRD70_19900; 5'/3'-nucleotidase: surE; 5'-deoxynucleotidase: yfbR; 5'-nucleotidase / UDP-sugar diphosphatase: HRD70_20575.
Deoxyinosine <=> Hypoxanthine. Deoxyinosine + Orthophosphate <=> Hypoxanthine + 2-Deoxy-D-ribose 1-phosphate (R02748, EC 2.4.2.1). Catalysed by purine-nucleoside phosphorylase: xapA; purine-nucleoside phosphorylase: deoD.
XTP => XDP. XTP + H2O <=> XDP + Orthophosphate (R12589, EC 3.6.1.73). Catalysed by inosine/xanthosine triphosphatase: yjjX (HRD70_07900).
ITP => IDP. ITP + H2O <=> IDP + Orthophosphate (R00719, EC 3.6.1.73). Catalysed by inosine/xanthosine triphosphatase: yjjX.
IDP <=> ITP. ATP + IDP <=> ADP + ITP (R00722, EC 2.7.4.6). Catalysed by nucleoside-diphosphate kinase: ndk.
dAMP <=> dADP. ATP + dAMP <=> ADP + dADP (R01547, EC 2.7.4.3). Catalysed by adenylate kinase: adk.
dAMP => Deoxyadenosine. dAMP + H2O <=> Deoxyadenosine + Orthophosphate (R02088, EC 3.1.3.5, 3.1.3.89). Catalysed by 5'-nucleotidase: HRD70_19900; 5'/3'-nucleotidase: surE; 5'-deoxynucleotidase: yfbR; 5'-nucleotidase / UDP-sugar diphosphatase: HRD70_20575.
Deoxyadenosine => Deoxyinosine. Deoxyadenosine + H2O <=> Deoxyinosine + Ammonia (R02556, EC 3.5.4.4). Catalysed by adenosine deaminase: add.
Deoxyadenosine <=> Adenine. Deoxyadenosine + Orthophosphate <=> Adenine + 2-Deoxy-D-ribose 1-phosphate (R02557, EC 2.4.2.1). Catalysed by purine-nucleoside phosphorylase: xapA; purine-nucleoside phosphorylase: deoD.

Modules complete in this genome:
Adenine ribonucleotide biosynthesis, IMP => ADP,ATP (M00049)
Guanine ribonucleotide biosynthesis, IMP => GDP,GTP (M00050)
Pyrimidine ribonucleotide biosynthesis, UMP => UDP/UTP,CDP/CTP (M00052)
Deoxyribonucleotide biosynthesis, ADP/GDP/CDP/UDP => dATP/dGTP/dCTP/dUTP (M00053)
Pyrimidine deoxyribonucleotide biosynthesis, UDP => dTTP (M00938)
